EMBL GEMs Phascolarctobacterium succinatutens YIT 12067: Pyruvate metabolism
Organism: Phascolarctobacterium succinatutens YIT 12067
6 reactions and 6 genes.
The model file names no subsystems; reactions are grouped by the subsystem or pathway that their identifiers have in BiGG, VMH, KEGG or MetaCyc, so a group may be only a fragment of its pathway.

reaction | equation | compartment | EC | gene rule | PMID
Acetate kinase | Acetate + ATP <-> Acetyl phosphate + ADP | cytosol | 2.7.2.15 | M5E81_RS02970 [WP_040565453_1] | -
Lactate racemase | L-Lactate <-> D-Lactate | cytosol | 5.1.2.1 | WP_009145088.1 | -
D-lactate dehydrogenase | D-Lactate + Nicotinamide adenine dinucleotide <-> H+ + Nicotinamide adenine dinucleotide - reduced + Pyruvate | cytosol | 1.1.1.28 | WP_040565254.1 | -
D-Lactaldehyde NAD+ oxidoreductase (glutathione-formylating) | Reduced glutathione + D-Lactaldehyde + Nicotinamide adenine dinucleotide <-> H+ + (R)-S-Lactoylglutathione + Nicotinamide adenine dinucleotide - reduced | cytosol | - | WP_009146229.1 | -
Oxaloacetate decarboxylase | H+ + Oxaloacetate -> CO2 + Pyruvate | cytosol | 4.1.1.3 | WP_009145998.1 | -
Succinyl-CoA:acetate CoA transferase | Acetate + Succinyl-CoA <-> Acetyl-CoA + Succinate | cytosol | 2.8.3.18 | WP_009145653.1 | -

Genes: M5E81_RS02970, WP_009145088.1, WP_009146229.1, WP_040565254.1, WP_009145998.1, WP_009145653.1